Retinol metabolism in Limosilactobacillus oris
Subsystem of Lactobacillus oris PB013-T2-3 (Tjmoutinho/Lactobacillus), a genome-scale metabolic model of Limosilactobacillus oris. It holds 4 reactions and 8 genes.
The model file names no subsystems; reactions are grouped by the subsystem or pathway that their identifiers have in BiGG, VMH, KEGG or MetaCyc, so a group may be only a fragment of its pathway.

1. Palmitoyl-CoA:retinol O-acyltransferase, EC 2.3.1.76
   Palmitoyl-CoA + Retinol ⇌ CoA + Retinol palmitate  (cytosol)
   Genes: 908339_._3_._peg_._1656

2. Acyl-CoA:retinol O-acyltransferase, EC 2.3.1.76
   Retinol + Acyl-CoA ⇌ CoA + H+ + Retinyl ester  (cytosol)
   Genes: 908339_._3_._peg_._1656

3. Retinol:NAD+ oxidoreductase, EC 1.1.1.1, 1.1.1.105
   NAD + Retinol ⇌ NADH + H+ + Retinal  (cytosol)
   Genes: 908339_._3_._peg_._1096 or 908339_._3_._peg_._1477 or 908339_._3_._peg_._1536 or 908339_._3_._peg_._275 or 908339_._3_._peg_._339 or 908339_._3_._peg_._714 or 908339_._3_._peg_._927

4. Palmitoyl-CoA:retinol O-acyltransferase, EC 2.3.1.76
   Palmitoyl-CoA + 11-cis-Retinol ⇌ CoA + 11-cis-Retinyl palmitate  (cytosol)
   Genes: 908339_._3_._peg_._1656

Genes: 908339_._3_._peg_._1656, 908339_._3_._peg_._1096, 908339_._3_._peg_._1477, 908339_._3_._peg_._1536, 908339_._3_._peg_._275, 908339_._3_._peg_._339, 908339_._3_._peg_._714, 908339_._3_._peg_._927